One subsystem of 879307.3 (emmamglass/Gardnerella_Pangenome), a genome-scale metabolic model of Gardnerella vaginalis 315-A: 16 reactions and 13 genes.
The model file names no subsystems; reactions are grouped by the subsystem or pathway that their identifiers have in BiGG, VMH, KEGG or MetaCyc, so a group may be only a fragment of its pathway.
The model names genes by KEGG entries, such as gvg:HMPREF0421_20704. These are probably homologs, not this organism's own genes.

1. HPROa, EC 1.5.1.2
   trans-4-Hydroxy-L-proline + NAD ⇌ 3-Hydroxy-L-1-pyrroline-5-carboxylate + NADH + 2 H+  (cytosol)
   Genes: gvg:HMPREF0421_20704

2. L-hydroxyproline dehydrogenase (NADP), EC 1.5.1.2
   NADP + trans-4-Hydroxy-L-proline ⇌ NADPH + 2 H+ + 3-Hydroxy-L-1-pyrroline-5-carboxylate  (cytosol)
   Genes: gvg:HMPREF0421_20704

3. L-erythro-4-Hydroxyglutamate:2-oxoglutarate aminotransferase, EC 2.6.1.1, 2.6.1.23
   (2S,4R)-2-amino-4-hydroxypentanedioate + 2-Oxoglutarate ⇌ (2R)-2-hydroxy-4-oxopentanedioate + L-Glutamate  (cytosol)
   Genes: gvh:HMPREF9231_1230

4. ATP-L-glutamate 5-phosphotransferase, EC 2.7.2.11
   ATP + L-Glutamate ⇌ L-Glutamyl 5-phosphate + ADP  (cytosol)
   Genes: gvg:HMPREF0421_20324

5. Glutamate-5-Semialdehyde Dehydrogenase, Glyoxysome, EC 1.2.1.41
   NADPH + H+ + L-Glutamyl 5-phosphate → L-Glutamate5-semialdehyde + NADP + Phosphate  (cytosol)
   Genes: gvh:HMPREF9231_0705

6. Amino-Acid N-Acetyltransferase, EC 2.3.1.1
   Acetyl-CoA + L-Glutamate → N-Acetyl-L-glutamate + CoA + H+  (cytosol)
   Genes: cig:E7741_00380

7. 4-Guanidinobutanamide amidohydrolase, EC 3.5.1.4
   4-Guanidinobutanamide + H2O → 4-Guanidinobutanoate + NH3  (cytosol)
   Genes: vei:Veis_0353 or lagg:B0E33_10030

8. rxn05124, EC 1.4.3.-, 1.4.3.M3
   gamma-L-Glutamylputrescine + H2O + O2 → gamma-glutamyl-gamma-butyraldehyde + H2O2 + NH3  (cytosol)
   Genes: bac:BamMC406_5161

9. L-Arginine amidinohydrolase, EC 3.5.3.1
   L-Arginine + H2O ⇌ Ornithine + Urea  (cytosol)

10. Ornithine Decarboxylase, EC 4.1.1.17
   Ornithine + H+ → Putrescine + CO2  (cytosol)
   Genes: nsh:GXM_10276

11. Acetyl-Coa:Putrescine N-Acetyltransferase, EC 2.3.1.57
   Acetyl-CoA + Putrescine → N-Acetylputrescine + CoA + H+  (cytosol)
   Genes: frf:LO80_03075

12. L-Ornithine Ammonia-Lyase (Cyclizing; L-Proline-Forming), EC 4.3.1.12
   Ornithine → L-Proline + NH3  (cytosol)
   Genes: car:cauri_1343

13. Proline Racemase, EC 5.1.1.4
   L-Proline → D-Proline  (cytosol)
   Genes: hdi:HDIA_0807

14. 1-pyrroline-5-carboxylate reductase, EC 1.5.1.2
   NADP + L-Proline ⇌ 1-Pyrroline-5-carboxylate + NADPH + 2 H+  (cytosol)
   Genes: gvg:HMPREF0421_20704

15. 1-pyrroline-5-carboxylate reductase, EC 1.5.1.2
   NAD + L-Proline ⇌ NADH + 2 H+ + 1-Pyrroline-5-carboxylate  (cytosol)
   Genes: gvg:HMPREF0421_20704

16. rxn05776, EC 3.4.11.5
   L-Proline → H2O  (cytosol)
   Genes: rsa:RSal33209_1811

Subsystem: Arginine and proline metabolism